GCA_003697165.2 (dienerlab/2026_strain_course): L-cysteine biosynthesis I
Organism: an organism or community that the file does not name
6 reactions and 3 genes.

- Acetyl-CoA + L-Serine => CoA + O-Acetyl-L-serine in the cytosol. acetyl-CoA:L-serine O-acetyltransferase (EC 2.3.1.30), encoded by CP033092_2_97. KEGG R00586; MetaNetX MNXR104275.
- O-Acetyl-L-serine + H2S => Acetate + L-Cysteine in the cytosol. O3-acetyl-L-serine:hydrogen-sulfide 2-amino-2-carboxyethyltransferase (EC 2.5.1.47), encoded by CP033092_2_1382 or CP033092_2_1388. KEGG R00897; MetaNetX MNXR97007.
- O-Acetyl-L-serine + H2S2O3 <=> H+ + Acetate + S-sulfocysteine in the cytosol. O3-Acetyl-L-serine acetate-lyase (adding hydrogen sulfide) (EC 2.5.1.47), encoded by CP033092_2_1382 or CP033092_2_1388. KEGG R03132; MetaNetX MNXR95415.
- O-Acetyl-L-serine + Selenide <=> H+ + Acetate + L-Selenocysteine in the cytosol. cysteine synthase (Selenide) (EC 2.5.1.47), encoded by CP033092_2_1382 or CP033092_2_1388. KEGG R03601; MetaNetX MNXR95414.
- O-Acetyl-L-serine + Selenide => H+ + Acetate + Selenocysteine in the cytosol. O3-Acetyl-L-serine acetate-lyase (adding hydrogen sulfide) (EC 2.5.1.47), encoded by CP033092_2_1382 or CP033092_2_1388. KEGG R03601; MetaNetX MNXR95414.
- O-Acetyl-L-serine + H2S2O3 + trdrd => H+ + Acetate + L-Cysteine + Sulfite + trdox in the cytosol. O3-acetyl-L-serine:thiosulfate 2-amino-2-carboxyethyltransferase (reducing, L-cysteine-forming) (EC 2.5.1.47), encoded by CP033092_2_1382 or CP033092_2_1388. KEGG R04859; MetaNetX MNXR95636.

Genes: CP033092_2_97, CP033092_2_1382, CP033092_2_1388